Cysteine Metabolism in an organism or community that the file does not name
Subsystem of GCF_902166045.1 (pascalaldo/bigg_models_data), a genome-scale metabolic model of an organism or community that the file does not name. It holds 5 reactions and 15 genes.
The model file names no subsystems; reactions are grouped by the subsystem or pathway that their identifiers have in BiGG, VMH, KEGG or MetaCyc, so a group may be only a fragment of its pathway.

1. Alanyl aminopeptidase (cys-gly) (AMPTASECG), EC 3.4.11.1, 3.4.11.2, 3.4.11.23, 3.4.13.-, 3.4.13.18
   Cys Gly + H2O -> L-Cysteine + Glycine  (cytosol)
   Genes: CLOINNGCF_902166045_01380 or CLOINNGCF_902166045_20695 or CLOINNGCF_902166045_20830 or (CLOINNGCF_902166045_04215 and CLOINNGCF_902166045_20370)

2. Cysteine Desulfhydrase (CYSDS), EC 4.4.1.1, 4.4.1.28, 4.4.1.8
   L-Cysteine + H2O -> Hydrogen sulfide + Ammonium + Pyruvate  (cytosol)
   Genes: CLOINNGCF_902166045_03055 or CLOINNGCF_902166045_18465 or CLOINNGCF_902166045_18730 or CLOINNGCF_902166045_20690

3. Cysteine synthase (CYSS), EC 2.5.1.47, 2.5.1.65
   O-Acetyl-L-serine + Hydrogen sulfide -> Acetate + L-Cysteine + H+  (cytosol)
   Genes: CLOINNGCF_902166045_13120 or CLOINNGCF_902166045_13305 or CLOINNGCF_902166045_21520

4. Cysteine desulfurase (CYSDSF)
   L-Cysteine <-> L-Alanine + Sulfur  (cytosol)
   Genes: CLOINNGCF_902166045_01380

5. Serine O-acetyltransferase (SERAT), EC 2.3.1.30
   Acetyl-CoA + L-Serine <-> O-Acetyl-L-serine + Coenzyme A  (cytosol)
   Genes: CLOINNGCF_902166045_13125 or CLOINNGCF_902166045_14390 or CLOINNGCF_902166045_18420